One subsystem of Gut microbiome atlas model msp_0256, a genome-scale metabolic model of Bacteroides sp. CAG:462 & sp. Marseille-P3684 (metagenomic species pangenome msp_0256): 13 reactions.
The model file names no subsystems; reactions are grouped by the subsystem or pathway that their identifiers have in BiGG, VMH, KEGG or MetaCyc, so a group may be only a fragment of its pathway.

1. rxn00735, EC 1.1.1.85
   NADH + CO2 + 2-Oxobutyrate ⇌ NAD + D-erythro-3-Methylmalate  (cytosol)

2. rxn02751
   H2O + Citraconate ⇌ D-erythro-3-Methylmalate  (cytosol)

3. 3-Carboxy-3-hydroxy-4-methylpentanoate 3-methyl-2-oxobutanoate-lyase, EC 2.3.3.13, 4.1.3.12
   H2O + Acetyl-CoA + 3-Methyl-2-oxobutanoate → CoA + H+ + 2-Isopropylmalate  (cytosol)

4. 2-Isopropylmalate hydro-lyase, EC 4.2.1.33
   2-Isopropylmalate ⇌ H2O + 2-Isopropylmaleate  (cytosol)

5. 3-Isopropylmalate hydro-lyase, EC 4.2.1.33
   3-Isopropylmalate ⇌ H2O + 2-Isopropylmaleate  (cytosol)

6. 3-Isopropylmalate:NAD+ oxidoreductase, EC 1.1.1.85
   NAD + 3-Isopropylmalate ⇌ NADH + H+ + 2-isopropyl-3-oxosuccinate  (cytosol)

7. (R)-2,3-Dihydroxy-3-methylbutanoate:NADP+ oxidoreductase, EC 1.1.1.86
   NADPH + H+ + 2-Oxo-3-hydroxyisovalerate → NADP + 2,3-Dihydroxy-isovalerate  (cytosol)

8. rxn05109, EC 2.3.3.-, 2.3.1.182
   H2O + Pyruvate + Acetyl-CoA → CoA + H+ + D-Citramalate  (cytosol)

9. (R)-2-Methylmalate hydro-lyase, EC 4.2.1.35
   D-Citramalate ⇌ H2O + Citraconate  (cytosol)

10. 2-aceto-2-hydroxybutanoate synthase, EC 4.1.3.18
   Pyruvate + H+ + 2-Oxobutyrate → CO2 + 2-Aceto-2-hydroxybutanoate  (cytosol)

11. (S)-2-Aceto-2-hydroxybutanoate:NADP+ oxidoreductase (isomerizing), EC 1.1.1.86, 5.4.99.3
   2-Aceto-2-hydroxybutanoate ⇌ (R)-3-Hydroxy-3-methyl-2-oxopentanoate  (cytosol)

12. (R)-2,3-Dihydroxy-3-methylpentanoate:NADP+ oxidoreductase, EC 1.1.1.86
   NADPH + H+ + (R)-3-Hydroxy-3-methyl-2-oxopentanoate → NADP + 2,3-Dihydroxy-3-methylvalerate  (cytosol)

13. (R)-2,3-Dihydroxy-3-methylpentanoate hydro-lyase, EC 4.2.1.9
   2,3-Dihydroxy-3-methylvalerate → H2O + 3MOP  (cytosol)

Subsystem: Valine, leucine and isoleucine biosynthesis